A KEGG organism pathway
Organism: Bacillus anthracis Vollum (Prokaryotes > Bacteria > Bacilli > Bacillus)
Projected from a reference pathway through KEGG orthologs, so not all of it need apply to this organism.

Reaction sequence 1
(1) alpha-D-Glucose => alpha-D-Glucose 6-phosphate. ATP + alpha-D-Glucose <=> ADP + alpha-D-Glucose 6-phosphate (R01786, EC 2.7.1.2). Catalysed by glucokinase: glcK (DJ46_3169).
(2) alpha-D-Glucose 6-phosphate <=> D-Fructose 6-phosphate (R13199, EC 5.3.1.9). Catalysed by glucose-6-phosphate isomerase: pgi (DJ46_3812).
(3) D-Fructose 6-phosphate => D-Fructose 1,6-bisphosphate. ATP + D-Fructose 6-phosphate <=> ADP + D-Fructose 1,6-bisphosphate (R00756, EC 2.7.1.11). Catalysed by 6-phosphofructokinase 1: pfkA (DJ46_3510).
(4) D-Fructose 1,6-bisphosphate <=> Glycerone phosphate + D-Glyceraldehyde 3-phosphate (R01068, EC 4.1.2.13). Catalysed by fructose-bisphosphate aldolase, class II: fba (DJ46_4229), DJ46_1296.
(5) Glycerone phosphate <=> D-Glyceraldehyde 3-phosphate. D-Glyceraldehyde 3-phosphate <=> Glycerone phosphate (R01015, EC 5.3.1.1). Catalysed by triosephosphate isomerase (TIM): tpiA (DJ46_4031).
(6) D-Glyceraldehyde 3-phosphate <=> 3-Phospho-D-glyceroyl phosphate. D-Glyceraldehyde 3-phosphate + Orthophosphate + NAD+ <=> 3-Phospho-D-glyceroyl phosphate + NADH + H+ (R01061, EC 1.2.1.12, 1.2.1.59). Catalysed by glyceraldehyde 3-phosphate dehydrogenase (phosphorylating): gap (DJ46_4033); glyceraldehyde-3-phosphate dehydrogenase (NAD(P)+) (phosphorylating): gap (DJ46_3494). Alternatively: D-Glyceraldehyde 3-phosphate + Orthophosphate + NADP+ <=> 3-Phospho-D-glyceroyl phosphate + NADPH + H+ (R01063, EC 1.2.1.59). Catalysed by glyceraldehyde-3-phosphate dehydrogenase (NAD(P)+) (phosphorylating): gap.
(7) 3-Phospho-D-glyceroyl phosphate <=> 3-Phospho-D-glycerate. ATP + 3-Phospho-D-glycerate <=> ADP + 3-Phospho-D-glyceroyl phosphate (R01512, EC 2.7.2.3). Catalysed by phosphoglycerate kinase: pgk (DJ46_4032).
(8) 3-Phospho-D-glycerate <=> 2-Phospho-D-glycerate. 2-Phospho-D-glycerate <=> 3-Phospho-D-glycerate (R01518, EC 5.4.2.11, 5.4.2.12). Catalysed by 2,3-bisphosphoglycerate-dependent phosphoglycerate mutase: DJ46_561, DJ46_2582, DJ46_3881, DJ46_879, DJ46_1271; 2,3-bisphosphoglycerate-independent phosphoglycerate mutase: gpmI (DJ46_4030).
(9) 2-Phospho-D-glycerate <=> Phosphoenolpyruvate. 2-Phospho-D-glycerate <=> Phosphoenolpyruvate + H2O (R00658, EC 4.2.1.11). Catalysed by enolase 1/2/3: eno (DJ46_4029).
(10) Phosphoenolpyruvate => Pyruvate. ATP + Pyruvate <=> ADP + Phosphoenolpyruvate (R00200, EC 2.7.1.40). Catalysed by pyruvate kinase: pyk (DJ46_3509), pyk (DJ46_2116).

Reaction sequence 2
(1) Oxaloacetate => Phosphoenolpyruvate. ATP + Oxaloacetate <=> ADP + Phosphoenolpyruvate + CO2 (R00341, EC 4.1.1.49). Catalysed by phosphoenolpyruvate carboxykinase (ATP): pckA (DJ46_3679).
(2) Phosphoenolpyruvate <=> 2-Phospho-D-glycerate. Reaction R00658 (eno), as in step 9 of reaction sequence 1.
(3) 2-Phospho-D-glycerate <=> 3-Phospho-D-glycerate. Reaction R01518 (DJ46_561, DJ46_2582, DJ46_3881, DJ46_879, DJ46_1271, gpmI), as in step 8 of reaction sequence 1.
(4) 3-Phospho-D-glycerate <=> 3-Phospho-D-glyceroyl phosphate. Reaction R01512 (pgk), as in step 7 of reaction sequence 1.
(5) 3-Phospho-D-glyceroyl phosphate <=> D-Glyceraldehyde 3-phosphate. Reaction R01061 (gap), as in step 6 of reaction sequence 1. Alternatively: Reaction R01063 (gap), as in step 6 of reaction sequence 1.
(6) D-Glyceraldehyde 3-phosphate <=> Glycerone phosphate. Reaction R01015 (tpiA), as in step 5 of reaction sequence 1.
(7) Glycerone phosphate + D-Glyceraldehyde 3-phosphate <=> D-Fructose 1,6-bisphosphate. Reaction R01068 (fba, DJ46_1296), as in step 4 of reaction sequence 1.
(8) D-Fructose 1,6-bisphosphate => D-Fructose 6-phosphate. D-Fructose 1,6-bisphosphate + H2O <=> D-Fructose 6-phosphate + Orthophosphate (R00762, EC 3.1.3.11). Catalysed by fructose-1,6-bisphosphatase II: glpX (DJ46_3873), glpX (DJ46_4227).

Reaction sequence 3
(1) Pyruvate + Thiamin diphosphate => 2-(alpha-Hydroxyethyl)thiamine diphosphate. Pyruvate + Thiamin diphosphate <=> 2-(alpha-Hydroxyethyl)thiamine diphosphate + CO2 (R00014, EC 1.2.4.1). Catalysed by pyruvate dehydrogenase E1 component subunit alpha: pdhA (DJ46_2881); pyruvate dehydrogenase E1 component subunit beta: pdhB (DJ46_2880).
(2) 2-(alpha-Hydroxyethyl)thiamine diphosphate + Enzyme N6-(lipoyl)lysine <=> [Dihydrolipoyllysine-residue acetyltransferase] S-acetyldihydrolipoyllysine + Thiamin diphosphate (R03270, EC 1.2.4.1). Catalysed by pyruvate dehydrogenase E1 component subunit alpha: pdhA; pyruvate dehydrogenase E1 component subunit beta: pdhB.
(3) [Dihydrolipoyllysine-residue acetyltransferase] S-acetyldihydrolipoyllysine <=> Acetyl-CoA + Enzyme N6-(dihydrolipoyl)lysine. Acetyl-CoA + Enzyme N6-(dihydrolipoyl)lysine <=> CoA + [Dihydrolipoyllysine-residue acetyltransferase] S-acetyldihydrolipoyllysine (R02569, EC 2.3.1.12). Catalysed by pyruvate dehydrogenase E2 component (dihydrolipoyllysine-residue acetyltransferase): DJ46_1551, pdhC (DJ46_2879).
* Alternative to steps 1-3: Pyruvate => Acetyl-CoA. Pyruvate + CoA + NAD+ <=> Acetyl-CoA + CO2 + NADH + H+ (R00209, EC 1.2.1.104). Catalysed by pyruvate dehydrogenase E1 component subunit alpha: pdhA; pyruvate dehydrogenase E1 component subunit beta: pdhB; dihydrolipoyl dehydrogenase: lpdA (DJ46_3071), lpdA (DJ46_1550), lpdA (DJ46_2878); pyruvate dehydrogenase E2 component (dihydrolipoyllysine-residue acetyltransferase): DJ46_1551, pdhC. Alternatively: 2 Reduced ferredoxin + Acetyl-CoA + CO2 + 2 H+ <=> 2 Oxidized ferredoxin + Pyruvate + CoA (R01196, EC 1.2.7.11). Catalysed by 2-oxoglutarate/2-oxoacid ferredoxin oxidoreductase subunit alpha: DJ46_2613; 2-oxoglutarate/2-oxoacid ferredoxin oxidoreductase subunit beta: DJ46_2612.
(4) Enzyme N6-(dihydrolipoyl)lysine <=> Enzyme N6-(lipoyl)lysine. Enzyme N6-(dihydrolipoyl)lysine + NAD+ <=> Enzyme N6-(lipoyl)lysine + NADH + H+ (R07618, EC 1.8.1.4). Catalysed by dihydrolipoyl dehydrogenase: lpdA.

Further reactions
* beta-D-Glucose => beta-D-Glucose 6-phosphate. ATP + beta-D-Glucose <=> ADP + beta-D-Glucose 6-phosphate (R01600, EC 2.7.1.2). Catalysed by glucokinase: glcK.
* alpha-D-Glucose 6-phosphate <=> beta-D-Glucose 6-phosphate (R02739, EC 5.3.1.9). Catalysed by glucose-6-phosphate isomerase: pgi.
* alpha-D-Glucose 6-phosphate <=> beta-D-Fructose 6-phosphate (R02740, EC 5.3.1.9). Catalysed by glucose-6-phosphate isomerase: pgi.
* D-Glyceraldehyde 3-phosphate => 3-Phospho-D-glycerate. D-Glyceraldehyde 3-phosphate + NADP+ + H2O <=> 3-Phospho-D-glycerate + NADPH + H+ (R01058, EC 1.2.1.9). Catalysed by glyceraldehyde-3-phosphate dehydrogenase (NADP+): gapN (DJ46_5323).
* Acetate => Acetyl-CoA. ATP + Acetate + CoA <=> AMP + Diphosphate + Acetyl-CoA (R00235, EC 6.2.1.1). Catalysed by acetyl-CoA synthetase: DJ46_1334, DJ46_3560, DJ46_3578.
* Acetaldehyde <=> Acetate. Acetaldehyde + NAD+ + H2O <=> Acetate + NADH + H+ (R00710, EC 1.2.1.3). Catalysed by aldehyde dehydrogenase (NAD+): DJ46_2329, DJ46_1606, DJ46_121.
* (S)-Lactate <=> Pyruvate. (S)-Lactate + NAD+ <=> Pyruvate + NADH + H+ (R00703, EC 1.1.1.27). Catalysed by L-lactate dehydrogenase: DJ46_732, DJ46_3912, DJ46_3781.
* Ethanol <=> Acetaldehyde. Ethanol + NAD+ <=> Acetaldehyde + NADH + H+ (R00754, EC 1.1.1.1). Catalysed by alcohol dehydrogenase: DJ46_1369, DJ46_2287, DJ46_1019; S-(hydroxymethyl)glutathione dehydrogenase / alcohol dehydrogenase: DJ46_1885; acetaldehyde dehydrogenase / alcohol dehydrogenase: DJ46_3276; alcohol dehydrogenase, propanol-preferring: DJ46_1064.
* D-Glucose 1-phosphate <=> alpha-D-Glucose 6-phosphate (R00959, EC 5.4.2.2). Catalysed by phosphoglucomutase: pgcA (DJ46_3834).
* D-Glucose => alpha-D-Glucose 6-phosphate. Protein N(pi)-phospho-L-histidine + D-Glucose <=> Protein histidine + alpha-D-Glucose 6-phosphate (R02738, EC 2.7.1.199). Catalysed by sugar PTS system EIIA component: crr (DJ46_4214); glucose PTS system EIICBA or EIICB component: ptsG (DJ46_2961).
* Salicin => Salicin 6-phosphate. Protein N(pi)-phospho-L-histidine + Salicin <=> Protein histidine + Salicin 6-phosphate (R04394, EC 2.7.1.-). Catalysed by sugar PTS system EIIA component: crr.
* Salicin 6-phosphate => beta-D-Glucose 6-phosphate. Salicin 6-phosphate + H2O <=> Salicyl alcohol + beta-D-Glucose 6-phosphate (R05134, EC 3.2.1.86). Catalysed by 6-phospho-beta-glucosidase: DJ46_4100.
* Arbutin => Arbutin 6-phosphate. Protein N(pi)-phospho-L-histidine + Arbutin <=> Protein histidine + Arbutin 6-phosphate (R05132, EC 2.7.1.-). Catalysed by sugar PTS system EIIA component: crr.
* Arbutin 6-phosphate => beta-D-Glucose 6-phosphate. Arbutin 6-phosphate + H2O <=> Hydroquinone + beta-D-Glucose 6-phosphate (R05133, EC 3.2.1.86). Catalysed by 6-phospho-beta-glucosidase: DJ46_4100.

This pathway is Glycolysis / Gluconeogenesis - Bacillus anthracis Vollum.
KEGG pathway banv00010
Class: Metabolism > Carbohydrate metabolism

Glycolysis is the process of converting glucose into pyruvate and generating small amounts of ATP (energy) and NADH (reducing power). It is a central pathway that produces important precursor metabolites: six-carbon compounds of glucose-6P and fructose-6P and three-carbon compounds of glycerone-P, glyceraldehyde-3P, glycerate-3P, phosphoenolpyruvate, and pyruvate. Acetyl-CoA, another important precursor metabolite, is produced by oxidative decarboxylation of pyruvate. When the enzyme genes of this pathway are examined in completely sequenced genomes, the reaction steps of three-carbon compounds from glycerone-P to pyruvate form a conserved core module, which is found in almost all organisms and which sometimes contains operon structures in bacterial genomes. Gluconeogenesis is a synthesis pathway of glucose from noncarbohydrate precursors. It is essentially a reversal of glycolysis with minor variations of alternative paths.

Modules complete in this genome
* Glycolysis, core module involving three-carbon compounds (M00002)
* Gluconeogenesis, oxaloacetate => fructose-6P (M00003)
* Glycolysis (Embden-Meyerhof pathway), glucose => pyruvate (M00001)
* Pyruvate oxidation, pyruvate => acetyl-CoA (M00307)
